# De Novo Triacylglycerol Biosynthesis TG(18:3(6Z,9Z,12Z)/18:4(6Z,9Z,12Z,15Z)/22:4(7Z,10Z,13Z,16Z)) (SMP0066910, PW067920)

Organism: Mus musculus
Category: Metabolic
Propagated by homology from PW025544

## Description
A triglyceride (TG, triacylglycerol, TAG, or triacylglyceride) is an ester derived from glycerol and three fatty acids. Triglycerides are the main constituents of body fat in humans and other animals, as well as vegetable fat. They are also present in the blood to enable the bidirectional transference of adipose fat and blood glucose from the liver, and are a major component of human skin oils (Wikipedia). De novo biosynthesis of triglycerides is also known as the phosphatidic acid pathway, and it is mainly associated with the liver and adipose tissue. All membrane-localized enzymes are coloured dark green in the image. First, dihydroxyacetone phosphate (or glycerone phosphate) from glycolysis is used by the cytosolic enzyme glycerol-3-phosphate dehydrogenase [NAD(+)] to synthesize sn-glycerol 3-phosphate. Second, the mitochondrial outer membrane enzyme glycerol-3-phosphate acyltransferase esterifies an acyl-group to the sn-1 position of sn-glycerol 3-phosphate to form 1-acyl-sn-glycerol 3-phosphate (lysophosphatidic acid or LPA). The next three steps are localized to the endoplasmic reticulum membrane. The enzyme 1-acyl-sn-glycerol-3-phosphate acyltransferase converts LPA into phosphatidic acid (1,2-diacyl-sn-glycerol 3-phosphate) by esterifying an acyl-group to the sn-2 position of the glycerol backbone. Next, magnesium-dependent phosphatidate phosphatase catalyzes the conversion of phosphatidic acid into diacylglycerol. Last, the enzyme diacylglycerol O-acyltransferase synthesizes triacylglycerol from diacylglycerol and a fatty acyl-CoA.

## Steps
1. NADH + Dihydroxyacetone phosphate + Hydrogen Ion => NAD + Glycerol 3-phosphate; enzyme: Glycerol-3-phosphate dehydrogenase [NAD(+)], cytoplasmic (Gpd1)
2. gamma-Linolenoyl-CoA + Glycerol 3-phosphate => Coenzyme A + LPA(18:3(6Z,9Z,12Z)/0:0); enzyme: Glycerol-3-phosphate acyltransferase 1, mitochondrial (Gpam)
3. Transport: LPA(18:3(6Z,9Z,12Z)/0:0) [Mitochondrial Outer Membrane] => LPA(18:3(6Z,9Z,12Z)/0:0) [Endoplasmic Reticulum Membrane]
4. LPA(18:3(6Z,9Z,12Z)/0:0) + Stearidonoyl-CoA => Coenzyme A + PA(18:3(6Z,9Z,12Z)/18:4(6Z,9Z,12Z,15Z)); enzyme: 1-acyl-sn-glycerol-3-phosphate acyltransferase beta (Agpat2)
5. Water + PA(18:3(6Z,9Z,12Z)/18:4(6Z,9Z,12Z,15Z)) => DG(18:3(6Z,9Z,12Z)/18:4(6Z,9Z,12Z,15Z)/0:0) + Phosphate; enzyme: Phosphatidate phosphatase LPIN1 (Lpin1)
6. DG(18:3(6Z,9Z,12Z)/18:4(6Z,9Z,12Z,15Z)/0:0) + Adrenoyl-CoA => Coenzyme A + TG(18:3(6Z,9Z,12Z)/18:4(6Z,9Z,12Z,15Z)/22:4(7Z,10Z,13Z,16Z)); enzyme: Diacylglycerol O-acyltransferase 1 (Dgat1)

## Linked pathways
Glycolysis via Dihydroxyacetone phosphate

## Proteins
Diacylglycerol O-acyltransferase 1 (Dgat1, Q9Z2A7); Glycerol-3-phosphate acyltransferase 1, mitochondrial (Gpam, Q61586); Phosphatidate phosphatase LPIN1 (Lpin1, Q91ZP3); 1-acyl-sn-glycerol-3-phosphate acyltransferase beta (Agpat2, Q8K3K7); Glycerol-3-phosphate dehydrogenase [NAD(+)], cytoplasmic (Gpd1, P13707)

## Metabolites
Adrenoyl-CoA; Coenzyme A; DG(18:3(6Z,9Z,12Z)/18:4(6Z,9Z,12Z,15Z)/0:0); Dihydroxyacetone phosphate; Glycerol 3-phosphate; Hydrogen Ion; LPA(18:3(6Z,9Z,12Z)/0:0); NAD; NADH; PA(18:3(6Z,9Z,12Z)/18:4(6Z,9Z,12Z,15Z)); Phosphate; Stearidonoyl-CoA; TG(18:3(6Z,9Z,12Z)/18:4(6Z,9Z,12Z,15Z)/22:4(7Z,10Z,13Z,16Z)); Water; gamma-Linolenoyl-CoA

## References
PMID 8944226